Organism: Saccharomyces cerevisiae S288C
Source: YMDB

Proteins:
Probable 1-acyl-sn-glycerol-3-phosphate acyltransferase (SLC1, YDL052C, P33333); Glycerol-3-phosphate O-acyltransferase 1 (GPT1, YBL011W, P32784); Glycerol-3-phosphate O-acyltransferase 2 (GPT2, YKR067W, P36148); Lysophospholipid acyltransferase (ALE1, YOR175C, Q08548); CDP-diacylglycerol--glycerol-3-phosphate 3-phosphatidyltransferase (PGS1, YCL004W, P25578); Phosphatidate cytidylyltransferase (CDS1, YBR029C, P38221); Cardiolipin synthase (CRD1, YDL142C, Q07560); Lipase 5 (TGL5, YOR081C, Q12043); Lipase 4 (TGL4, YKR089C, P36165); Phosphatidylglycerophosphatase GEP4, mitochondrial (GEP4, YHR100C, P38812); Taz1p (N1NWI7); Cld1p (N1P9W4); Mitochondrial distribution and morphology protein 35 (MDM35, YKL053C-A, O60200); Mitochondrial distribution and morphology protein 10 (MDM10, YAL010C, P18409); Maintenance of mitochondrial morphology protein 1 (MMM1, YLL006W, P41800); Mitochondrial distribution and morphology protein 34 (MDM34, YGL219C, P53083); Phosphatidate cytidylyltransferase, mitochondrial (TAM41, YGR046W, P53230); Protein UPS1, mitochondrial (UPS1, YLR193C, Q05776); Lysophosphatidic acid:oleoyl-CoA acyltransferase 1 (LOA1, YPR139C, Q06508); Mitochondrial distribution and morphology protein 12 (MDM12, YOL009C, Q92328)

Metabolites:
Coenzyme A; Glycerol 3-phosphate; Pyrophosphate; LPA(16:0/0:0); Cytidine triphosphate; Palmityl-CoA; Dihydroxyacetone phosphate; Cytidine monophosphate; NADPH; NADP; hexadec-2-enoyl-CoA; palmitoyl-CoA; hydron; water; phosphate; PA(16:0/16:1(9Z)); CL(12:0/12:0/16:0/20:1(13Z)); 1-MLCL(0:0/12:0/12:0/16:0); 2-MLCL(12:0/12:0/16:0/0:0); CDP-DG(12:0/12:0); CDP-DG(16:0/20:1(13Z)); PA(12:0/12:0); PG(12:0/12:0); Glycerone phosphate; PGP(12:0/12:0)

Reactions of these enzymes among the pathway's metabolites:
1. PA(12:0/12:0) + Hydrogen Ion + Cytidine triphosphate => Pyrophosphate + CDP-DG(12:0/12:0); enzyme: Phosphatidate cytidylyltransferase (CDS1), Phosphatidate cytidylyltransferase, mitochondrial (TAM41)
2. CDP-DG(12:0/12:0) + Glycerol 3-phosphate => PGP(12:0/12:0) + Hydrogen Ion + Cytidine monophosphate; enzyme: CDP-diacylglycerol--glycerol-3-phosphate 3-phosphatidyltransferase (PGS1)
3. PGP(12:0/12:0) + Water => Phosphate + PG(12:0/12:0); enzyme: Phosphatidylglycerophosphatase GEP4, mitochondrial (GEP4)
4. PG(12:0/12:0) + CDP-DG(16:0/20:1(13Z)) => Cytidine monophosphate + hydron + CL(12:0/12:0/16:0/20:1(13Z)); enzyme: Cardiolipin synthase (CRD1)
5. CL(12:0/12:0/16:0/20:1(13Z)) => 1-MLCL(0:0/12:0/12:0/16:0); enzyme: Cld1p (N1P9W4)
6. 2-MLCL(12:0/12:0/16:0/0:0) => CL(12:0/12:0/16:0/20:1(13Z)); enzyme: Taz1p (N1NWI7)

Pathway: Cardiolipin Biosynthesis CL(12:0/12:0/16:0/20:1(13Z)) (PW005956)